One subsystem of AOryzifermentans (Anna-cell/mimeco), a genome-scale metabolic model of an organism or community that the file does not name: 12 reactions and 12 genes.

- H2O + NADP + p-Hydroxybenzaldehyde <-> 2 H+ + NADPH + 4-Hydroxybenzoate in the cytosol. 4-Hydroxybenzaldehyde:NADP+ oxidoreductase (EC 1.2.1.7), encoded by WP_035352195.1 or WP_035352199.1.
- H2O + NADP + Benzaldehyde <-> 2 H+ + NADPH + Benzoate in the cytosol. benzaldehyde:NADP+ oxidoreductase (EC 1.2.1.7), encoded by WP_035352195.1 or WP_035352199.1.
- H+ + NADH + Cyclohexanone <-> NAD + Hexalin in the cytosol. cyclohexanol:NAD+ oxidoreductase (EC 1.1.1.245), encoded by WP_089179392.1.
- NAD + 2-phenylethanol <-> H+ + NADH + alpha-Tolualdehyde in the cytosol. Phenylethylalcohol:NAD+ oxidoreductase (EC 1.1.1.1), encoded by WP_063353251.1 or WP_063354032.1.
- D-Citramalate <-> H2O + Citraconate in the cytosol. (R)-2-Methylmalate hydro-lyase (EC 4.2.1.35), encoded by WP_063354281.1 and WP_089179259.1.
- NAD + Tyrosol <-> H+ + NADH + 4-Hydroxyphenylacetaldehyde in the cytosol. 4-Hydroxyphenylethanol:NAD+ oxidoreductase (EC 1.1.1.1), encoded by WP_063353251.1 or WP_063354032.1.
- H2O + NADP + p-Tolualdehyde <-> 2 H+ + NADPH + Toluate in the cytosol. p-Methylbenzaldehyde:NADP+ oxidoreductase (EC 1.2.1.7), encoded by WP_006116615.1 or WP_035352195.1 or WP_035352199.1 or WP_063353568.1 or WP_089179393.1 or WP_089179402.1 or WP_089179531.1.
- H2O + NAD + p-Tolualdehyde <-> 2 H+ + NADH + Toluate in the cytosol. Benzaldehyde dehydrogenase (EC 1.2.1.7), encoded by WP_035352195.1 or WP_035352199.1.
- H2O + NADP + o-Tolualdehyde <-> 2 H+ + NADPH + o-Toluate in the cytosol. rxn03934 (EC 1.2.1.7), encoded by WP_006116615.1 or WP_035352195.1 or WP_035352199.1 or WP_063353568.1 or WP_089179393.1 or WP_089179402.1 or WP_089179531.1.
- H2O + NADP + m-Tolualdehyde <-> 2 H+ + NADPH + m-toluate in the cytosol. rxn03935 (EC 1.2.1.7), encoded by WP_006116615.1 or WP_035352195.1 or WP_035352199.1 or WP_063353568.1 or WP_089179393.1 or WP_089179402.1 or WP_089179531.1.
- H2O + NAD + m-Tolualdehyde <-> 2 H+ + NADH + m-toluate in the cytosol. Benzaldehyde dehydrogenase (EC 1.2.1.7), encoded by WP_035352195.1 or WP_035352199.1.
- H2O + NADP + 3-Hydroxybenzaldehyde <-> 2 H+ + NADPH + 3-Hydroxybenzoate in the cytosol. 3-hydroxybenzaldehyde:NADP+ oxidoreductase (EC 1.2.1.7), encoded by WP_035352195.1 or WP_035352199.1.

Subsystem: 2,5-xylenol and 3,5-xylenol degradation